Path2Models BMID000000141448: Thiamine metabolism
Organism: Staphylococcus aureus subsp. aureus MSHR1132
7 reactions and 8 genes.
The model assigns no subsystems; reactions are grouped by the KEGG pathway of their KEGG reaction, so a group may be only a fragment of its pathway. Arrows are two-way because the pipeline did not curate directions.

1. Thiamin hydrolase (MNXR59331_i), EC 3.5.99.2
   H2O + Thiamine <-> H(+) + 4-amino-5-hydroxymethyl-2-methylpyrimidine + 5-(2-hydroxyethyl)-4-methylthiazole  (intracellular)
   Genes: tenA [SAMSHR1132_19180]

2. ATP:4-amino-5-hydroxymethyl-2-methylpyrimidine 5-phosphotransferase (MNXR2985_i), EC 2.7.1.49
   H(+) + ADP + 4-amino-2-methyl-5-phosphonatomethylpyrimidine(2-) <-> ATP + 4-amino-5-hydroxymethyl-2-methylpyrimidine  (intracellular)
   Genes: thiD [SAMSHR1132_19170]

3. ATP:4-methyl-5-(2-hydroxyethyl)-thiazole 2-phosphotransferase (MNXR2946_i), EC 2.7.1.50
   H(+) + ADP + 4-methyl-5-(2-phosphonatooxyethyl)thiazole(2-) <-> ATP + 5-(2-hydroxyethyl)-4-methylthiazole  (intracellular)
   Genes: thiM [SAMSHR1132_19160]

4. L-cysteine:[ThiI] sulfurtransferase (MNXR48815_i), EC 2.8.1.7
   L-cysteine zwitterion + [Enzyme]-cysteine <-> L-alanine zwitterion + [Enzyme]-S-sulfanylcysteine  (intracellular)
   Genes: SAMSHR1132_RS04030 [SAMSHR1132_07680] or SAMSHR1132_RS07635 [SAMSHR1132_14590] or SAMSHR1132_RS08175 [SAMSHR1132_15660]

5. R07461 (MNXR17315_i)
   [Enzyme]-S-sulfanylcysteine + C15813 <-> C15814  (intracellular)
   Genes: thiI [SAMSHR1132_15650]

6. ATP:4-amino-2-methyl-5-phosphomethylpyrimidine phosphotransferase (MNXR55840_i), EC 2.7.4.7
   2-Methyl-4-amino-5-hydroxymethylpyrimidine diphosphate + ADP <-> ATP + 4-amino-2-methyl-5-phosphonatomethylpyrimidine(2-)  (intracellular)
   Genes: thiD [SAMSHR1132_19170]

7. 2-methyl-4-amino-5-hydroxymethylpyrimidine-diphosphate:4-methyl-5-(2-phosphoethyl)-thiazole 2-methyl-4-aminopyridine-5-methenyltransferase (MNXR55960_i), EC 2.5.1.3
   H(+) + 2-Methyl-4-amino-5-hydroxymethylpyrimidine diphosphate + 4-methyl-5-(2-phosphonatooxyethyl)thiazole(2-) <-> diphosphate(3-) + thiamine(1+) monophosphate(2-)  (intracellular)
   Genes: thiE [SAMSHR1132_19150]

Genes: tenA, thiI, SAMSHR1132_RS04030, SAMSHR1132_RS07635, SAMSHR1132_RS08175, thiM, thiD, thiE